One subsystem of Lactobacillus plantarum strain FBR4 (Tjmoutinho/Lactobacillus), a genome-scale metabolic model of Lactiplantibacillus plantarum: 7 reactions and 5 genes.
The model file names no subsystems; reactions are grouped by the subsystem or pathway that their identifiers have in BiGG, VMH, KEGG or MetaCyc, so a group may be only a fragment of its pathway.

- ATP + L-Lysine + UDP-N-acetylmuramoyl-L-alanyl-D-glutamate ⇌ ADP + Phosphate + H+ + UDP-N-acetylmuramoyl-L-alanyl-D-glutamyl-L-lysine in the cytosol. UDP-N-acetylmuramoyl-L-alanyl-D-glutamate:L-lysine gamma-ligase (ADP-forming) (EC 6.3.2.7), encoded by 1590_._197_._peg_._1971.
- H2O + Bactoprenyl diphosphate → Phosphate + 2 H+ + Undecaprenylphosphate in the cytosol. Undecaprenyl-diphosphate phosphohydrolase (EC 3.6.1.27), encoded by 1590_._197_._peg_._1475.
- Undecaprenylphosphate + UDPMurAc(oyl-L-Ala-D-gamma-Glu-L-Lys-D-Ala-D-Ala) ⇌ UMP + MurAc(oyl-L-Ala-D-gamma-Glu-L-Lys-D-Ala-D-Ala)-diphospho- undecaprenol in the cytosol. UDPMurAc(oyl-L-Ala-D-gamma-Glu-L-Lys-D-Ala-D-Ala):undecaprenyl-phosphate phospho-N-acetylmuramoyl-pentapeptide-transferase (EC 2.7.8.13), encoded by 1590_._197_._peg_._644.
- Undecaprenylphosphate + UDP-N-acetylmuramoyl-L-alanyl-D-glutamyl-6-carboxy-L-lysyl-D-alanyl- D-alanine ⇌ UMP + Undecaprenyl-diphospho-N-acetylmuramoyl-L-alanyl-D-glutamyl-meso-2-6-diaminopimeloyl-D-alanyl-D-alanine in the cytosol. UDP-N-acetylmuramoyl-L-alanyl-gamma-D-glutamyl-meso-2,6-diaminopimeloyl-D-alanyl-D-alanine:undecaprenyl-phosphate phospho-N-acetylmuramoyl-pentapeptide-transferase (EC 2.7.8.13), encoded by 1590_._197_._peg_._644.
- UDP-N-acetylglucosamine + Undecaprenyl-diphospho-N-acetylmuramoyl-L-alanyl-D-glutamyl-meso-2-6-diaminopimeloyl-D-alanyl-D-alanine ⇌ UDP + Undecaprenyl-diphospho-N-acetylmuramoyl--N-acetylglucosamine-L-ala-D-glu-meso-2-6-diaminopimeloyl-D-ala-D-ala in the cytosol. UDP-N-acetyl-D-glucosamine:undecaprenyl-diphospho-N-acetylmuramoyl-L-alanyl-gamma-D-glutamyl-meso-2,6-diaminopimeloyl-D-alanyl-D-alanine 4-beta-N-acetylglucosaminlytransferase (EC 2.4.1.227), encoded by 1590_._197_._peg_._642.
- UDP-N-acetylglucosamine + MurAc(oyl-L-Ala-D-gamma-Glu-L-Lys-D-Ala-D-Ala)-diphospho- undecaprenol ⇌ UDP + Undecaprenyl-diphospho-N-acetylmuramoyl-(N-acetylglucosamine)-L-alanyl-gamma-D-glutamyl-L-lysyl-D-alanyl-D-alanine in the cytosol. UDP-N-acetyl-D-glucosamine:N-acetyl-alpha-D-muramyl(oyl-L-Ala-gamma-D-Glu-L-Lys-D-Ala-D-Ala)-diphosphoundecaprenol 4-beta-N-acetylglucosaminlytransferase (EC 2.4.1.227), encoded by 1590_._197_._peg_._642.
- ATP + NH3 + Undecaprenyl-diphospho-N-acetylmuramoyl-(N-acetylglucosamine)-L-alanyl-gamma-D-glutamyl-L-lysyl-D-alanyl-D-alanine → ADP + Phosphate + H+ + Undecaprenyl-diphospho-N-acetylmuramoyl-(N-acetylglucosamine)-L-alanyl-D-isoglutaminyl-L-lysyl-D-alanyl-D-alanine in the cytosol. Undecaprenyl-diphospho-N-acetylmuramoyl-(N-acetylglucosamine)-L-alanyl-gamma-D-glutamyl-L-lysyl-D-alanyl-D-alanine:ammonia ligase (ADP-forming) (EC 6.3.5.-), encoded by 1590_._197_._peg_._1981.

Genes: 1590_._197_._peg_._642, 1590_._197_._peg_._644, 1590_._197_._peg_._1971, 1590_._197_._peg_._1981, 1590_._197_._peg_._1475

Subsystem: Peptidoglycan biosynthesis